Valine, leucine and isoleucine degradation - Rhodococcoides fascians PBTS 2
KEGG pathway rhs00280
Organism: Rhodococcoides fascians PBTS 2 (Prokaryotes > Bacteria > Actinomycetota > Rhodococcoides)
Projected from a reference pathway through KEGG orthologs, so not all of it need apply to this organism.
Class: Metabolism > Amino acid metabolism

Propanoyl-CoA metabolism, propanoyl-CoA => succinyl-CoA (module M00741, complete in this genome):
1) Propanoyl-CoA => (S)-Methylmalonyl-CoA. ATP + Propanoyl-CoA + HCO3- <=> ADP + Orthophosphate + (S)-Methylmalonyl-CoA (R01859, EC 6.4.1.3). Catalysed by acetyl-CoA/propionyl-CoA/long-chain acyl-CoA carboxylase, biotin carboxylase, biotin carboxyl carrier protein: accC_2 (A3Q41_03030), accC_3 (A3Q41_03337); acetyl-CoA/propionyl-CoA carboxylase carboxyl transferase subunit: accD6 (A3Q41_04410); propionyl-CoA/long-chain acyl-CoA carboxylase carboxyl transferase subunit: accD5_3 (A3Q41_03028), accD5_4 (A3Q41_03350).
2) (S)-Methylmalonyl-CoA <=> (R)-Methylmalonyl-CoA. (R)-Methylmalonyl-CoA <=> (S)-Methylmalonyl-CoA (R02765, EC 5.1.99.1). Catalysed by methylmalonyl-CoA/ethylmalonyl-CoA epimerase: A3Q41_04659.
3) (R)-Methylmalonyl-CoA <=> Succinyl-CoA (R00833, EC 5.4.99.2). Catalysed by methylmalonyl-CoA mutase: mutA (A3Q41_03961), mutB (A3Q41_03962).

Leucine degradation, leucine => acetoacetate + acetyl-CoA (module M00036, partly present):
1) L-Leucine <=> 4-Methyl-2-oxopentanoate. L-Leucine + 2-Oxoglutarate <=> 4-Methyl-2-oxopentanoate + L-Glutamate (R01090, EC 2.6.1.42). Catalysed by branched-chain amino acid aminotransferase: ilvE_1 (A3Q41_01423), ilvE_2 (A3Q41_04356).
2) 4-Methyl-2-oxopentanoate + Enzyme N6-(lipoyl)lysine => [Dihydrolipoyllysine-residue (2-methylpropanoyl)transferase] S-(3-methylbutanoyl)dihydrolipoyllysine. 4-Methyl-2-oxopentanoate + Thiamin diphosphate <=> 3-Methyl-1-hydroxybutyl-ThPP + CO2 (R07601, EC 1.2.4.4). Catalysed by 2-oxoisovalerate dehydrogenase E1 component subunit alpha: bkdA_1 (A3Q41_01136), bkdA_2 (A3Q41_03080); 2-oxoisovalerate dehydrogenase E1 component subunit beta: bkdB_1 (A3Q41_01137), bkdB_2 (A3Q41_03081). Then: 3-Methyl-1-hydroxybutyl-ThPP + Enzyme N6-(lipoyl)lysine <=> [Dihydrolipoyllysine-residue (2-methylpropanoyl)transferase] S-(3-methylbutanoyl)dihydrolipoyllysine + Thiamin diphosphate (R07602, EC 1.2.4.4). Catalysed by 2-oxoisovalerate dehydrogenase E1 component subunit alpha: bkdA_1, bkdA_2; 2-oxoisovalerate dehydrogenase E1 component subunit beta: bkdB_1, bkdB_2.
3) [Dihydrolipoyllysine-residue (2-methylpropanoyl)transferase] S-(3-methylbutanoyl)dihydrolipoyllysine => 3-Methylbutanoyl-CoA + Enzyme N6-(dihydrolipoyl)lysine. 3-Methylbutanoyl-CoA + Enzyme N6-(dihydrolipoyl)lysine <=> CoA + [Dihydrolipoyllysine-residue (2-methylpropanoyl)transferase] S-(3-methylbutanoyl)dihydrolipoyllysine (R04097, EC 2.3.1.168). Catalysed by 2-oxoisovalerate dehydrogenase E2 component (dihydrolipoyl transacylase): bkdC (A3Q41_01138), pdhC (A3Q41_03082).
4) Enzyme N6-(dihydrolipoyl)lysine => Enzyme N6-(lipoyl)lysine. Enzyme N6-(dihydrolipoyl)lysine + NAD+ <=> Enzyme N6-(lipoyl)lysine + NADH + H+ (R07618, EC 1.8.1.4). Catalysed by dihydrolipoyl dehydrogenase: lpdC (A3Q41_00638), pdhD (A3Q41_01139).
5) From the product of step 3: 3-Methylbutanoyl-CoA => 3-Methylcrotonyl-CoA. 3-Methylbutanoyl-CoA + FAD <=> 3-Methylcrotonyl-CoA + FADH2 (R04095, EC 1.3.8.7). Catalysed by acyl-CoA dehydrogenase: mmgC_3 (A3Q41_00343), bbsG_1 (A3Q41_00902), A3Q41_02284, bbsG_2 (A3Q41_02357), bbsG_3 (A3Q41_02996), bcd_2 (A3Q41_03449), A3Q41_03648.
6) 3-Methylcrotonyl-CoA => 3-Methylglutaconyl-CoA. ATP + 3-Methylcrotonyl-CoA + HCO3- <=> ADP + Orthophosphate + 3-Methylglutaconyl-CoA (R04138, EC 6.4.1.4). Catalysed by 3-methylcrotonyl-CoA carboxylase alpha subunit: accA1_2 (A3Q41_01219); 3-methylcrotonyl-CoA carboxylase beta subunit: A3Q41_01218.
7) 3-Methylglutaconyl-CoA <=> (S)-3-Hydroxy-3-methylglutaryl-CoA. Reaction R02085. No gene is listed for this step.
8) (S)-3-Hydroxy-3-methylglutaryl-CoA => Acetoacetate. (S)-3-Hydroxy-3-methylglutaryl-CoA <=> Acetyl-CoA + Acetoacetate (R01360, EC 4.1.3.4). Catalysed by hydroxymethylglutaryl-CoA lyase: ccl (A3Q41_02725), liuE (A3Q41_04794).

Further reactions:
  3-Methyl-2-oxobutanoic acid + Thiamin diphosphate => 2-Methyl-1-hydroxypropyl-ThPP. 3-Methyl-2-oxobutanoic acid + Thiamin diphosphate <=> 2-Methyl-1-hydroxypropyl-ThPP + CO2 (R07599, EC 1.2.4.4). Catalysed by 2-oxoisovalerate dehydrogenase E1 component subunit alpha: bkdA_1, bkdA_2; 2-oxoisovalerate dehydrogenase E1 component subunit beta: bkdB_1, bkdB_2.
  2-Methyl-1-hydroxypropyl-ThPP + Enzyme N6-(lipoyl)lysine <=> [Dihydrolipoyllysine-residue (2-methylpropanoyl)transferase] S-(2-methylpropanoyl)dihydrolipoyllysine + Thiamin diphosphate (R07600, EC 1.2.4.4). Catalysed by 2-oxoisovalerate dehydrogenase E1 component subunit alpha: bkdA_1, bkdA_2; 2-oxoisovalerate dehydrogenase E1 component subunit beta: bkdB_1, bkdB_2.
  (S)-3-Methyl-2-oxopentanoic acid + Thiamin diphosphate => 2-Methyl-1-hydroxybutyl-ThPP. (S)-3-Methyl-2-oxopentanoic acid + Thiamin diphosphate <=> 2-Methyl-1-hydroxybutyl-ThPP + CO2 (R07603, EC 1.2.4.4). Catalysed by 2-oxoisovalerate dehydrogenase E1 component subunit alpha: bkdA_1, bkdA_2; 2-oxoisovalerate dehydrogenase E1 component subunit beta: bkdB_1, bkdB_2.
  Enzyme N6-(lipoyl)lysine + 2-Methyl-1-hydroxybutyl-ThPP => [Dihydrolipoyllysine-residue (2-methylpropanoyl)transferase] S-(2-methylbutanoyl)dihydrolipoyllysine + Thiamin diphosphate. 2-Methyl-1-hydroxybutyl-ThPP + Enzyme N6-(lipoyl)lysine <=> [Dihydrolipoyllysine-residue (2-methylpropanoyl)transferase] S-(2-methylbutanoyl)dihydrolipoyllysine + Thiamin diphosphate (R07604, EC 1.2.4.4). Catalysed by 2-oxoisovalerate dehydrogenase E1 component subunit alpha: bkdA_1, bkdA_2; 2-oxoisovalerate dehydrogenase E1 component subunit beta: bkdB_1, bkdB_2.
  [Dihydrolipoyllysine-residue (2-methylpropanoyl)transferase] S-(2-methylbutanoyl)dihydrolipoyllysine => (S)-2-Methylbutanoyl-CoA + Enzyme N6-(dihydrolipoyl)lysine. (S)-2-Methylbutanoyl-CoA + Enzyme N6-(dihydrolipoyl)lysine <=> CoA + [Dihydrolipoyllysine-residue (2-methylpropanoyl)transferase] S-(2-methylbutanoyl)dihydrolipoyllysine (R03174, EC 2.3.1.168). Catalysed by 2-oxoisovalerate dehydrogenase E2 component (dihydrolipoyl transacylase): bkdC, pdhC.
  (S)-2-Methylbutanoyl-CoA => 2-Methylbut-2-enoyl-CoA. (S)-2-Methylbutanoyl-CoA + Acceptor <=> 2-Methylbut-2-enoyl-CoA + Reduced acceptor (R03172, EC 1.3.8.5, 1.3.8.7). Catalysed by acyl-CoA dehydrogenase: mmgC_3, bbsG_1, A3Q41_02284, bbsG_2, bbsG_3, bcd_2, A3Q41_03648; short-chain 2-methylacyl-CoA dehydrogenase: acdA_3 (A3Q41_01220).
  2-Methylbut-2-enoyl-CoA => (2S,3S)-3-Hydroxy-2-methylbutanoyl-CoA. (2S,3S)-3-Hydroxy-2-methylbutanoyl-CoA <=> 2-Methylbut-2-enoyl-CoA + H2O (R04204, EC 4.2.1.17). Catalysed by enoyl-CoA hydratase: echA8_1 (A3Q41_00075), A3Q41_03502; 3-hydroxyacyl-CoA dehydrogenase / enoyl-CoA hydratase / 3-hydroxybutyryl-CoA epimerase: fadJ_1 (A3Q41_01035), fadJ_2 (A3Q41_01197), fadJ_3 (A3Q41_02347).
  (2S,3S)-3-Hydroxy-2-methylbutanoyl-CoA <=> 2-Methylacetoacetyl-CoA. (2S,3S)-3-Hydroxy-2-methylbutanoyl-CoA + NAD+ <=> 2-Methylacetoacetyl-CoA + NADH + H+ (R04203, EC 1.1.1.35). Catalysed by 3-hydroxyacyl-CoA dehydrogenase / enoyl-CoA hydratase / 3-hydroxybutyryl-CoA epimerase: fadJ_1, fadJ_2, fadJ_3.
  2-Methylacetoacetyl-CoA => Propanoyl-CoA + Acetyl-CoA. Propanoyl-CoA + Acetyl-CoA <=> CoA + 2-Methylacetoacetyl-CoA (R00927, EC 2.3.1.16). Catalysed by acetyl-CoA acyltransferase: fadA_2 (A3Q41_02014), paaJ_2 (A3Q41_03818).
  Acetyl-CoA <=> Acetoacetyl-CoA. 2 Acetyl-CoA <=> CoA + Acetoacetyl-CoA (R00238, EC 2.3.1.16, 2.3.1.9). Catalysed by acetyl-CoA C-acetyltransferase: A3Q41_00363, fadA_1 (A3Q41_01036), A3Q41_01228, fadI (A3Q41_01972), fadA_3 (A3Q41_02247), fadA_4 (A3Q41_02348), fadA_5 (A3Q41_03093), pcaF (A3Q41_04524), A3Q41_04658; acetyl-CoA acyltransferase: fadA_2, paaJ_2.
  [Dihydrolipoyllysine-residue (2-methylpropanoyl)transferase] S-(2-methylpropanoyl)dihydrolipoyllysine => 2-Methylpropanoyl-CoA + Enzyme N6-(dihydrolipoyl)lysine. 2-Methylpropanoyl-CoA + Enzyme N6-(dihydrolipoyl)lysine <=> CoA + [Dihydrolipoyllysine-residue (2-methylpropanoyl)transferase] S-(2-methylpropanoyl)dihydrolipoyllysine (R02662, EC 2.3.1.168). Catalysed by 2-oxoisovalerate dehydrogenase E2 component (dihydrolipoyl transacylase): bkdC, pdhC.
  2-Methylpropanoyl-CoA => 2-Methylprop-2-enoyl-CoA. 2-Methylpropanoyl-CoA + Acceptor <=> 2-Methylprop-2-enoyl-CoA + Reduced acceptor (R02661, EC 1.3.8.5, 1.3.8.7). Catalysed by acyl-CoA dehydrogenase: mmgC_3, bbsG_1, A3Q41_02284, bbsG_2, bbsG_3, bcd_2, A3Q41_03648; short-chain 2-methylacyl-CoA dehydrogenase: acdA_3.
  2-Methylprop-2-enoyl-CoA => (S)-3-Hydroxyisobutyryl-CoA. 2-Methylprop-2-enoyl-CoA + H2O <=> (S)-3-Hydroxyisobutyryl-CoA (R04224, EC 4.2.1.17). Catalysed by enoyl-CoA hydratase: echA8_1, A3Q41_03502; 3-hydroxyacyl-CoA dehydrogenase / enoyl-CoA hydratase / 3-hydroxybutyryl-CoA epimerase: fadJ_1, fadJ_2, fadJ_3.
  (S)-3-Hydroxyisobutyrate <=> (S)-Methylmalonate semialdehyde. (S)-3-Hydroxyisobutyrate + NAD+ <=> (S)-Methylmalonate semialdehyde + NADH + H+ (R05066, EC 1.1.1.31). Catalysed by 3-hydroxyisobutyrate dehydrogenase: mmsB (A3Q41_00076).
  (S)-Methylmalonate semialdehyde => Methylmalonate. (S)-Methylmalonate semialdehyde + NAD+ + H2O <=> Methylmalonate + NADH + H+ (R03869, EC 1.2.1.3). Catalysed by aldehyde dehydrogenase (NAD+): styD_2 (A3Q41_02910).
  3-Methylcrotonyl-CoA <=> 3-Hydroxyisovaleryl-CoA. 3-Hydroxyisovaleryl-CoA <=> 3-Methylcrotonyl-CoA + H2O (R04137, EC 4.2.1.17). Catalysed by enoyl-CoA hydratase: echA8_1, A3Q41_03502; 3-hydroxyacyl-CoA dehydrogenase / enoyl-CoA hydratase / 3-hydroxybutyryl-CoA epimerase: fadJ_1, fadJ_2, fadJ_3.
  Acetoacetate <=> Acetoacetyl-CoA. Succinyl-CoA + Acetoacetate <=> Succinate + Acetoacetyl-CoA (R00410, EC 2.8.3.5). Catalysed by 3-oxoacid CoA-transferase subunit A: scoA_1 (A3Q41_00913), scoA_2 (A3Q41_04518); 3-oxoacid CoA-transferase subunit B: scoB_1 (A3Q41_00914), scoB_2 (A3Q41_04517).
  Acetoacetate => Acetoacetyl-CoA. ATP + Acetoacetate + CoA <=> AMP + Diphosphate + Acetoacetyl-CoA (R01357, EC 6.2.1.16). Catalysed by acetoacetyl-CoA synthetase: acsA_4 (A3Q41_03135).
  L-Valine <=> 3-Methyl-2-oxobutanoic acid. L-Valine + 2-Oxoglutarate <=> 3-Methyl-2-oxobutanoic acid + L-Glutamate (R01214, EC 2.6.1.42). Catalysed by branched-chain amino acid aminotransferase: ilvE_1, ilvE_2.
  L-Valine <=> 3-Methyl-2-oxobutanoic acid. L-Valine + H2O + NAD+ <=> 3-Methyl-2-oxobutanoic acid + Ammonia + NADH + H+ (R01434, EC 1.4.1.23). Catalysed by valine dehydrogenase (NAD+): vdh (A3Q41_03078).
  2-Methyl-3-oxopropanoate => Propanoyl-CoA. 2-Methyl-3-oxopropanoate + CoA + NAD+ <=> Propanoyl-CoA + CO2 + NADH + H+ (R00922, EC 1.2.1.27). Catalysed by malonate-semialdehyde dehydrogenase (acetylating) / methylmalonate-semialdehyde dehydrogenase: bauC_1 (A3Q41_00079), bauC_2 (A3Q41_04394).
  L-Isoleucine <=> (S)-3-Methyl-2-oxopentanoic acid. L-Isoleucine + 2-Oxoglutarate <=> (S)-3-Methyl-2-oxopentanoic acid + L-Glutamate (R02199, EC 2.6.1.42). Catalysed by branched-chain amino acid aminotransferase: ilvE_1, ilvE_2.
  L-3-Aminoisobutanoate <=> (S)-Methylmalonate semialdehyde. L-3-Aminoisobutanoate + 2-Oxoglutarate <=> (S)-Methylmalonate semialdehyde + L-Glutamate (R04188, EC 2.6.1.22). Catalysed by 4-aminobutyrate aminotransferase / (S)-3-amino-2-methylpropionate transaminase / 5-aminovalerate transaminase: gabT_2 (A3Q41_03076).

Modules complete in this genome:
  Propanoyl-CoA metabolism, propanoyl-CoA => succinyl-CoA (M00741)
